AGORA2 Enterococcus faecium E2039: Aminosugar metabolism
Organism: Enterococcus faecium E2039
11 reactions and 10 genes.

1. N-Acetylglucosamine Kinase (ACGAMK), EC 2.7.1.59
   N-acetyl-D-glucosamine + ATP → N-acetyl-D-glucosamine 6-phosphate(2-) + ADP + proton  (cytosol)

2. N-Acetylglucosamine-6-Phosphate Deacetylase (AGDC), EC 3.5.1.25
   N-acetyl-D-glucosamine 6-phosphate(2-) + Water → Acetate + D-Glucosamine 6-phosphate  (cytosol)
   Genes: OKA_RS10390

3. Glucosamine-6-Phosphate Deaminase (G6PDA), EC 3.5.99.6
   D-Glucosamine 6-phosphate + Water → D-Fructose 6-phosphate + Ammonium  (cytosol)
   Genes: OKA_RS15855

4. Glutamine-Fructose-6-Phosphate Transaminase (GF6PTA), EC 2.6.1.16
   D-Fructose 6-phosphate + L-glutamine → D-Glucosamine 6-phosphate + L-glutamate  (cytosol)
   Genes: 1138917.3.338.peg

5. N-acetylmannosamine 6-phosphate epimerase (AMANAPEr), EC 5.1.3.9
   N-acetyl-D-mannosamine 6-phosphate(2-) ⇌ N-acetyl-D-glucosamine 6-phosphate(2-)  (cytosol)
   Genes: OKA_RS09020

6. N-Acetyl-D-Mannosamine Kinase (AMANK), EC 2.7.1.60
   N-acetyl-D-mannosamine + ATP → N-acetyl-D-mannosamine 6-phosphate(2-) + ADP + proton  (cytosol)
   Genes: OKA_RS13885

7. UDP-N-Acetylglucosamine Diphosphorylase (UAGDP), EC 2.7.7.23
   N-Acetyl-D-glucosamine 1-phosphate + proton + UTP → Diphosphate + UDP-N-acetyl-alpha-D-glucosamine(2-)  (cytosol)
   Genes: 1138917.3.2708_5_4.peg

8. UDP-N-acetylglucosamine 2-epimerase (UAG2E), EC 5.1.3.14
   UDP-N-acetyl-alpha-D-glucosamine(2-) ⇌ UDP-N-acetyl-D-mannosamine  (cytosol)

9. beta-1,4-N-acetylmannosaminyltransferase (UACMAMAT), EC 2.4.1.187
   UDP-N-acetyl-D-mannosamine + Undecaprenyl diphospho N-acetyl-glucosamine ⇌ N-Acetyl-beta-D-mannosaminyl-1,4-N-acetyl-D- glucosaminyldiphosphoundecaprenol + proton + UDP  (cytosol)

10. UDP-N-Acetylglucosamine 4-Epimerase (UAG4E), EC 5.1.3.7
   UDP-N-acetyl-alpha-D-glucosamine(2-) ⇌ UDP-N-acetyl-D-galactosamine(2-)  (cytosol)
   Genes: OKA_RS07875 or OKA_RS17520

11. UDP-N-acetylglucosamine 1-carboxyvinyltransferase (EC 2.5.1.7) (UAGCVT_r)
   Phosphoenolpyruvate + UDP-N-acetyl-alpha-D-glucosamine(2-) ⇌ hydrogenphosphate + UDP-N-acetyl-3-O-(1-carboxyvinyl)-D-glucosamine  (cytosol)
   Genes: OKA_RS13905 or OKA_RS18240